Organism: Homo sapiens
Category: Metabolite Pathway / Metabolic

## Steps
1. NADH + Dihydroxyacetone phosphate + Hydrogen Ion => NAD + Glycerol 3-phosphate; enzyme: Glycerol-3-phosphate dehydrogenase [NAD(+)], cytoplasmic (GPD1)
2. Eicosanoyl-CoA + Glycerol 3-phosphate => Coenzyme A + LPA(20:0/0:0); enzyme: Glycerol-3-phosphate acyltransferase 1, mitochondrial (GPAM)
3. LPA(20:0/0:0) + Erucoyl-CoA => Coenzyme A + PA(20:0/22:1(13Z)); enzyme: 1-acyl-sn-glycerol-3-phosphate acyltransferase alpha (AGPAT1)
4. Water + PA(20:0/22:1(13Z)) => DG(20:0/22:1(13Z)/0:0) + Phosphate; enzyme: Phosphatidate phosphatase LPIN1 (LPIN1)
5. DG(20:0/22:1(13Z)/0:0) + Eicosatetraenoyl-CoA => Coenzyme A + TG(20:0/22:1(13Z)/20:4(8Z,11Z,14Z,17Z)); enzyme: Diacylglycerol O-acyltransferase 1 (DGAT1)

## Linked pathways
Glycolysis via Dihydroxyacetone phosphate

## Proteins
Glycerol-3-phosphate acyltransferase 1, mitochondrial (GPAM, Q9HCL2); Glycerol-3-phosphate dehydrogenase [NAD(+)], cytoplasmic (GPD1, P21695); 1-acyl-sn-glycerol-3-phosphate acyltransferase alpha (AGPAT1, Q99943); Diacylglycerol O-acyltransferase 1 (DGAT1, O75907); Phosphatidate phosphatase LPIN1 (LPIN1, Q14693)

## Metabolites
Coenzyme A; DG(20:0/22:1(13Z)/0:0); Dihydroxyacetone phosphate; Eicosanoyl-CoA; Eicosatetraenoyl-CoA; Erucoyl-CoA; Glycerol 3-phosphate; Hydrogen Ion; LPA(20:0/0:0); NAD; NADH; PA(20:0/22:1(13Z)); Phosphate; TG(20:0/22:1(13Z)/20:4(8Z,11Z,14Z,17Z)); Water

## Description
A triglyceride (TG, triacylglycerol, TAG, or triacylglyceride) is an ester derived from glycerol and three fatty acids. Triglycerides are the main constituents of body fat in humans and other animals, as well as vegetable fat. They are also present in the blood to enable the bidirectional transference of adipose fat and blood glucose from the liver, and are a major component of human skin oils. (Wikipedia) De novo biosynthesis of triglycerides is also known as the phosphatidic acid pathway, and it is mainly associated with the liver and adipose tissue. All membrane-localized enzymes are coloured dark green in the image. First, dihydroxyacetone phosphate (or glycerone phosphate) from glycolysis is used by the cytosolic enzyme glycerol-3-phosphate dehydrogenase [NAD(+)] to synthesize sn-glycerol 3-phosphate. Second, the mitochondrial outer membrane enzyme glycerol-3-phosphate acyltransferase esterifies an acyl-group to the sn-1 position of sn-glycerol 3-phosphate to form 1-acyl-sn-glycerol 3-phosphate (lysophosphatidic acid or LPA). The next three steps are localized to the endoplasmic reticulum membrane. The enzyme 1-acyl-sn-glycerol-3-phosphate acyltransferase converts LPA into phosphatidic acid (1,2-diacyl-sn-glycerol 3-phosphate) by esterifying an acyl-group to the sn-2 position of the glycerol backbone. Next, magnesium-dependent phosphatidate phosphatase catalyzes the conversion of phosphatidic acid into diacylglycerol. Last, the enzyme diacylglycerol O-acyltransferase synthesizes triacylglycerol from diacylglycerol and a fatty acyl-CoA.

## References
PMID 18238778, PMID 21873652, PMID 16214399, PMID 8944226, PMID 24549054, PMID 7772607, PMID 14702039, PMID 17974005

Pathway: De Novo Triacylglycerol Biosynthesis TG(20:0/22:1(13Z)/20:4(8Z,11Z,14Z,17Z)) (SMP0019176, PW020051)